# Metabolic pathways - Crocodylus porosus (Australian saltwater crocodile) (part 11 of 12)
KEGG pathway cpoo01100
Organism: Crocodylus porosus (Australian saltwater crocodile) (Eukaryotes > Animals > Reptiles > Crocodylia)
The steps and any description are KEGG's general ones. This genome's genes are matched to them by orthology.

Further reactions
  Arachidonate <=> 11,12-EET. Arachidonate + Oxygen + NADPH + H+ <=> 11,12-EET + NADP+ + H2O (R07050, EC 1.14.14.1). Catalysed by cytochrome P450 family 2 subfamily C: 109315166; cytochrome P450 family 2 subfamily J: 109307018.
  11,12-EET <=> 11,12-DHET. 11,12-EET + H2O <=> 11,12-DHET (R07109, EC 3.3.2.10). Catalysed by soluble epoxide hydrolase / lipid-phosphate phosphatase: EPHX2.
  Arachidonate <=> 8,9-EET. Arachidonate + Oxygen + NADPH + H+ <=> 8,9-EET + NADP+ + H2O (R07051, EC 1.14.14.1). Catalysed by cytochrome P450 family 2 subfamily C: 109315166; cytochrome P450 family 2 subfamily J: 109307018.
  8,9-EET <=> 8,9-DHET. 8,9-EET + H2O <=> 8,9-DHET (R07110, EC 3.3.2.10). Catalysed by soluble epoxide hydrolase / lipid-phosphate phosphatase: EPHX2.
  Arachidonate <=> 5,6-EET. Arachidonate + Oxygen + NADPH + H+ <=> 5,6-EET + NADP+ + H2O (R07052, EC 1.14.14.1). Catalysed by cytochrome P450 family 2 subfamily C: 109315166; cytochrome P450 family 2 subfamily J: 109307018.
  5,6-EET <=> 5,6-DHET. 5,6-EET + H2O <=> 5,6-DHET (R07111, EC 3.3.2.10). Catalysed by soluble epoxide hydrolase / lipid-phosphate phosphatase: EPHX2.
  Prostaglandin H2 <=> Prostaglandin I2 (R02267, EC 5.3.99.4). Catalysed by prostacyclin synthase: PTGIS (109313135).
  Prostaglandin D2 <=> Prostaglandin H2. Prostaglandin H2 <=> Prostaglandin D2 (R02266, EC 5.3.99.2). Catalysed by prostaglandin-H2 D-isomerase: 109313780; prostaglandin-H2 D-isomerase / glutathione transferase: HPGDS.
  Thromboxane A2 <=> Prostaglandin H2. Prostaglandin H2 <=> Thromboxane A2 (R02268, EC 5.3.99.5). Catalysed by thromboxane-A synthase: TBXAS1 (109316546).
  Nicotinamide-beta-riboside <=> Nicotinamide. Nicotinamide-beta-riboside + Orthophosphate <=> Nicotinamide + alpha-D-Ribose 1-phosphate (R02294, EC 2.4.2.1). Catalysed by purine-nucleoside phosphorylase: 109310329, 109313281, PNP.
  Nicotinamide-beta-riboside <=> Nicotinamide D-ribonucleotide. Nicotinamide D-ribonucleotide + H2O <=> Nicotinamide-beta-riboside + Orthophosphate (R02323, EC 3.1.3.5). Catalysed by 5'-nucleotidase: 109312082, NT5M, NT5C, NT5C1A, 109321534, NT5C2; 5'-nucleotidase: NT5E.
  Nicotinamide D-ribonucleotide <=> NAD+. NAD+ + H2O <=> AMP + Nicotinamide D-ribonucleotide (R00103, EC 3.6.1.22, 3.6.1.9). Catalysed by ectonucleotide pyrophosphatase/phosphodiesterase family member 1/3: ENPP3, ENPP1; NAD+ diphosphatase: NUDT12, NUDT13.
  Nicotinamide D-ribonucleotide <=> NAD+. ATP + Nicotinamide D-ribonucleotide <=> Diphosphate + NAD+ (R00137, EC 2.7.7.1, 2.7.7.18). Catalysed by nicotinamide mononucleotide adenylyltransferase: NMNAT2, NMNAT3, NMNAT1.
  Nicotinamide D-ribonucleotide <=> Nicotinamide. Nicotinamide D-ribonucleotide + Diphosphate <=> Nicotinamide + 5-Phospho-alpha-D-ribose 1-diphosphate (R01271, EC 2.4.2.12). Catalysed by nicotinamide phosphoribosyltransferase: NAMPT (109315725).
  Nicotinamide-beta-riboside <=> Nicotinamide D-ribonucleotide. ATP + Nicotinamide-beta-riboside <=> ADP + Nicotinamide D-ribonucleotide (R02324, EC 2.7.1.22). Catalysed by nicotinamide/nicotinate riboside kinase: 109309060, NMRK1, NMRK2.
  Bilirubin <=> Bilirubin beta-diglucuronide. 2 UDP-glucuronate + Bilirubin <=> 2 UDP + Bilirubin beta-diglucuronide (R02389, EC 2.4.1.17). Catalysed by glucuronosyltransferase: 109309434, 109322537.
  Bilirubin <=> Biliverdin. Bilirubin + NAD+ <=> Biliverdin + NADH + H+ (R02391, EC 1.3.1.24). Catalysed by biliverdin reductase: BLVRA (109310473).
  Bilirubin <=> Biliverdin. Bilirubin + NADP+ <=> Biliverdin + NADPH + H+ (R02393, EC 1.3.1.24). Catalysed by biliverdin reductase: BLVRA.
  Cysteamine <=> Hypotaurine. Cysteamine + Oxygen <=> Hypotaurine (R02467, EC 1.13.11.19). Catalysed by cysteamine dioxygenase: ADO (109312432).
  Deoxycytidine <=> Deoxyuridine. Deoxycytidine + H2O <=> Deoxyuridine + Ammonia (R02485, EC 3.5.4.5). Catalysed by cytidine deaminase: CDA.
  Deoxyuridine <=> dUMP. ATP + Deoxyuridine <=> ADP + dUMP (R02099, EC 2.7.1.21). Catalysed by thymidine kinase: TK2.
  Deoxyuridine <=> dUMP. dUMP + H2O <=> Deoxyuridine + Orthophosphate (R02102, EC 3.1.3.5, 3.1.3.89). Catalysed by 5'-nucleotidase: 109312082, NT5M, NT5C, NT5C1A, 109321534, NT5C2; 5'-deoxynucleotidase: HDDC2; 5'-nucleotidase: NT5E.
  Deoxyuridine <=> Uracil. Deoxyuridine + Orthophosphate <=> Uracil + 2-Deoxy-D-ribose 1-phosphate (R02484, EC 2.4.2.3, 2.4.2.4, 2.4.2.1). Catalysed by uridine phosphorylase: UPP1, UPP2; thymidine phosphorylase: TYMP; purine-nucleoside phosphorylase: 109310329, 109313281, PNP.
  (R)-Lactaldehyde <=> Methylglyoxal. (R)-Lactaldehyde + NAD+ <=> Methylglyoxal + NADH + H+ (R02527, EC 1.1.1.79). Catalysed by glyoxylate/hydroxypyruvate reductase: 109323560, GRHPR.
  (R)-S-Lactoylglutathione <=> Methylglyoxal. (R)-S-Lactoylglutathione <=> Glutathione + Methylglyoxal (R02530, EC 4.4.1.5). Catalysed by lactoylglutathione lyase: GLO1 (109319835).
  Prostaglandin F2alpha <=> Prostaglandin E2. Prostaglandin F2alpha + NADP+ <=> Prostaglandin E2 + NADPH + H+ (R02581, EC 1.1.1.184, 1.1.1.189). Catalysed by carbonyl reductase 1: 109305805.
  Prostaglandin E2 <=> Prostaglandin H2. Prostaglandin H2 <=> Prostaglandin E2 (R02265, EC 5.3.99.3). Catalysed by microsomal prostaglandin-E synthase 2: PTGES2 (109313907); microsomal prostaglandin-E synthase 1: PTGES (109313936); cytosolic prostaglandin-E synthase: PTGES3 (109324445).
  N-Trimethyl-2-aminoethylphosphonate <=> CMP-N-trimethyl-2-aminoethylphosphonate. CTP + N-Trimethyl-2-aminoethylphosphonate <=> Diphosphate + CMP-N-trimethyl-2-aminoethylphosphonate (R02590, EC 2.7.7.15). Catalysed by choline-phosphate cytidylyltransferase: PCYT1B, PCYT1A.
  CMP-N-trimethyl-2-aminoethylphosphonate <=> Diacylglyceryl-N-trimethyl-2-aminoethylphosphonate. CMP-N-trimethyl-2-aminoethylphosphonate + 1,2-Diacyl-sn-glycerol <=> CMP + Diacylglyceryl-N-trimethyl-2-aminoethylphosphonate (R04922, EC 2.7.8.2). Catalysed by diacylglycerol cholinephosphotransferase: CHPT1; choline/ethanolamine phosphotransferase: CEPT1.
  beta-D-Fructose 2,6-bisphosphate <=> beta-D-Fructose 6-phosphate. beta-D-Fructose 2,6-bisphosphate + H2O <=> beta-D-Fructose 6-phosphate + Orthophosphate (R02731, EC 3.1.3.46). Catalysed by 6-phosphofructo-2-kinase / fructose-2,6-biphosphatase 3: PFKFB3 (109315825); fructose-2,6-bisphosphatase: TIGAR (109316273).
  beta-D-Fructose 6-phosphate <=> alpha-D-Glucose 6-phosphate. alpha-D-Glucose 6-phosphate <=> beta-D-Fructose 6-phosphate (R02740, EC 5.3.1.9). Catalysed by glucose-6-phosphate isomerase: GPI.
  2-Deoxy-D-ribose 1-phosphate <=> 2-Deoxy-D-ribose 5-phosphate (R02749, EC 5.4.2.7). Catalysed by phosphoglucomutase / phosphopentomutase: PGM2.
  2-Deoxy-D-ribose 5-phosphate <=> D-Glyceraldehyde 3-phosphate. 2-Deoxy-D-ribose 5-phosphate <=> D-Glyceraldehyde 3-phosphate + Acetaldehyde (R01066, EC 4.1.2.4). Catalysed by deoxyribose-phosphate aldolase: DERA (109316422).
  2-Deoxy-D-ribose 5-phosphate <=> Deoxyribose. 2-Deoxy-D-ribose 5-phosphate + ADP <=> Deoxyribose + ATP (R02750, EC 2.7.1.15). Catalysed by ribokinase: RBKS.
  3-Oxoacyl-[acyl-carrier protein] <=> (3R)-3-Hydroxyacyl-[acyl-carrier protein]. (3R)-3-Hydroxyacyl-[acyl-carrier protein] + NADP+ <=> 3-Oxoacyl-[acyl-carrier protein] + NADPH + H+ (R02767, EC 1.1.1.-). Catalysed by carbonyl reductase 4 / 3-oxoacyl-[acyl-carrier protein] reductase beta subunit: CBR4.
  P1,P4-Bis(5'-xanthosyl) tetraphosphate <=> XTP. P1,P4-Bis(5'-xanthosyl) tetraphosphate + H2O <=> XTP + Xanthosine 5'-phosphate (R02805, EC 3.6.1.17). Catalysed by bis(5'-nucleosidyl)-tetraphosphatase: NUDT2.
  XTP <=> Xanthosine 5'-phosphate. XTP + H2O <=> Xanthosine 5'-phosphate + Diphosphate (R02720, EC 3.6.1.66). Catalysed by XTP/dITP diphosphohydrolase: ITPA.
  5-Hydroxyindoleacetaldehyde <=> Serotonin. Serotonin + H2O + Oxygen <=> 5-Hydroxyindoleacetaldehyde + Ammonia + Hydrogen peroxide (R02908, EC 1.4.3.4). Catalysed by monoamine oxidase: 109305898, 109305902.
  Pantetheine <=> Pantetheine 4'-phosphate. ATP + Pantetheine <=> ADP + Pantetheine 4'-phosphate (R02971, EC 2.7.1.33). Catalysed by type II pantothenate kinase: PANK3, PANK2, PANK1.
  Pantetheine <=> Pantothenate. Pantetheine + H2O <=> Pantothenate + Cysteamine (R02973, EC 3.5.1.92). Catalysed by pantetheine hydrolase: 109312025, 109312026, 109312027.
  Leukotriene B4 <=> Leukotriene A4. Leukotriene A4 + H2O <=> Leukotriene B4 (R03057, EC 3.3.2.6). Catalysed by leukotriene-A4 hydrolase: LTA4H (109316769).
  Leukotriene A4 <=> 5(S)-HPETE. 5(S)-HPETE <=> Leukotriene A4 + H2O (R03058, EC 1.13.11.34). Catalysed by arachidonate 5-lipoxygenase: ALOX5 (109324293).
  5(S)-HPETE <=> Arachidonate. Arachidonate + Oxygen <=> 5(S)-HPETE (R01595, EC 1.13.11.34). Catalysed by arachidonate 5-lipoxygenase: ALOX5.
  5(S)-HPETE <=> 5(S)-HETE. 2 Glutathione + 5(S)-HPETE <=> Glutathione disulfide + 5(S)-HETE + H2O (R07034, EC 1.11.1.12). Catalysed by phospholipid-hydroperoxide glutathione peroxidase: GPX4.
  Leukotriene C4 <=> Leukotriene A4. Leukotriene A4 + Glutathione <=> Leukotriene C4 (R03059, EC 4.4.1.20). Catalysed by leukotriene-C4 synthase: 109310147, 109310151.
  3-Mercaptolactate <=> Mercaptopyruvate. 3-Mercaptolactate + NAD+ <=> Mercaptopyruvate + NADH + H+ (R03104, EC 1.1.1.27). Catalysed by L-lactate dehydrogenase: LDHB, 109321459.
  N-Formyl-L-aspartate <=> L-Aspartate. N-Formyl-L-aspartate + H2O <=> Formate + L-Aspartate (R00526, EC 3.5.1.15). Catalysed by aspartoacylase: ASPA.
  4-Trimethylammoniobutanal <=> 4-Trimethylammoniobutanoate. 4-Trimethylammoniobutanal + NAD+ + H2O <=> 4-Trimethylammoniobutanoate + NADH + H+ (R03283, EC 1.2.1.3, 1.2.1.47). Catalysed by aldehyde dehydrogenase (NAD+): ALDH2, ALDH3A2, ALDH16A1; aldehyde dehydrogenase family 9 member A1: ALDH9A1; aldehyde dehydrogenase family 7 member A1: ALDH7A1.
  4-Trimethylammoniobutanoate <=> Carnitine. 4-Trimethylammoniobutanoate + 2-Oxoglutarate + Oxygen <=> Carnitine + Succinate + CO2 (R02397, EC 1.14.11.1). Catalysed by gamma-butyrobetaine dioxygenase: BBOX1 (109321407).
  Pseudouridine <=> Pseudouridine 5'-phosphate. ATP + Pseudouridine <=> ADP + Pseudouridine 5'-phosphate (R03315, EC 2.7.1.83). Catalysed by pseudouridylate synthase / pseudouridine kinase: 109316531.
  D-myo-Inositol 1,3-bisphosphate <=> Inositol 1-phosphate. D-myo-Inositol 1,3-bisphosphate + H2O <=> Inositol 1-phosphate + Orthophosphate (R03330, EC 3.1.3.64). Catalysed by myotubularin: MTM1.
  Protein lysine <=> Procollagen 5-hydroxy-L-lysine. Protein lysine + 2-Oxoglutarate + Oxygen <=> Procollagen 5-hydroxy-L-lysine + Succinate + CO2 (R03376, EC 1.14.11.4). Catalysed by procollagen-lysine,2-oxoglutarate 5-dioxygenase 1: PLOD1 (109314499); procollagen-lysine,2-oxoglutarate 5-dioxygenase 2: PLOD2 (109308580).
  Procollagen 5-hydroxy-L-lysine <=> 5-(D-Galactosyloxy)-L-lysine-procollagen. UDP-alpha-D-galactose + Procollagen 5-hydroxy-L-lysine <=> UDP + 5-(D-Galactosyloxy)-L-lysine-procollagen (R03380, EC 2.4.1.50). Catalysed by collagen beta-1,O-galactosyltransferase: COLGALT2 (109307205), COLGALT1 (109324681).
  L-Hydroxylysine <=> 5-Phosphooxy-L-lysine. GTP + L-Hydroxylysine <=> GDP + 5-Phosphooxy-L-lysine (R03378, EC 2.7.1.81). Catalysed by hydroxylysine kinase: HYKK (109308905).
  5-Phosphooxy-L-lysine <=> L-2-Aminoadipate 6-semialdehyde. 5-Phosphooxy-L-lysine + H2O <=> L-2-Aminoadipate 6-semialdehyde + Ammonia + Orthophosphate (R10270, EC 4.2.3.134). Catalysed by 5-phosphonooxy-L-lysine phospho-lyase: PHYKPL (109310123).
  1-(1-Alkenyl)-sn-glycero-3-phosphoethanolamine <=> sn-Glycero-3-phosphoethanolamine. 1-(1-Alkenyl)-sn-glycero-3-phosphoethanolamine + H2O <=> Aldehyde + sn-Glycero-3-phosphoethanolamine (R03415, EC 3.3.2.2). Catalysed by alkenylglycerophosphocholine hydrolase: TMEM86A (109321395).
  1D-myo-Inositol 3,4,5,6-tetrakisphosphate <=> 1D-myo-Inositol 1,3,4,5,6-pentakisphosphate. ATP + 1D-myo-Inositol 3,4,5,6-tetrakisphosphate <=> ADP + 1D-myo-Inositol 1,3,4,5,6-pentakisphosphate (R03479, EC 2.7.1.134). Catalysed by inositol-1,3,4-trisphosphate 5/6-kinase / inositol-tetrakisphosphate 1-kinase: ITPK1.
  Phylloquinone <=> Vitamin K1 epoxide. Phylloquinone + Oxidized dithiothreitol + H2O <=> Vitamin K1 epoxide + Dithiothreitol (R03511, EC 1.17.4.4). Catalysed by vitamin-K-epoxide reductase (warfarin-sensitive): VKORC1L1 (109316933).
  Vitamin K1 epoxide <=> Phylloquinol. Gla protein + Vitamin K1 epoxide + H2O <=> Gla protein precursor + Phylloquinol + CO2 + Oxygen (R05144, EC 4.1.1.90). Catalysed by vitamin K-dependent gamma-carboxylase: GGCX (109317369).
  2-Hydroxyglutarate <=> 2-Oxoglutarate. 2-Hydroxyglutarate + FAD <=> 2-Oxoglutarate + FADH2 (R03534, EC 1.1.99.2). Catalysed by 2-hydroxyglutarate dehydrogenase: L2HGDH (109320894).
  Carbamate <=> Carbamoyl phosphate. ATP + Carbamate <=> ADP + Carbamoyl phosphate (R01395, EC 6.3.5.5). Catalysed by carbamoyl-phosphate synthase / aspartate carbamoyltransferase / dihydroorotase: CAD.
  Hydrogen selenide <=> Selenophosphoric acid. ATP + Hydrogen selenide + H2O <=> AMP + Selenophosphoric acid + Orthophosphate (R03595, EC 2.7.9.3). Catalysed by selenide, water dikinase: SEPHS1 (109315795).
  Selenophosphoric acid <=> L-Selenocysteinyl-tRNA(Sec). O-Phosphoseryl-tRNA(Sec) + Selenophosphoric acid + H2O <=> L-Selenocysteinyl-tRNA(Sec) + 2 Orthophosphate (R08224, EC 2.9.1.2). Catalysed by O-phospho-L-seryl-tRNASec:L-selenocysteinyl-tRNA synthase: SEPSECS (109322251).
  Linoleate <=> Phosphatidylcholine. Phosphatidylcholine + H2O <=> 1-Acyl-sn-glycero-3-phosphocholine + Linoleate (R07064, EC 3.1.1.4). Catalysed by secretory phospholipase A2: PLA2G12A, 109310773, PLA2G12B, PLA2G1B, PLA2G10, 109314367, 109314368, 109314369, 109314419, 109319321; phospholipase B1, membrane-associated: PLB1; cytosolic phospholipase A2: PLA2G4A, 109320783, 109320784, 109320785, 109320786, 109321068, 109321069, 109321579, PLA2G4F, 109321619, 109321622, 109321647; calcium-independent phospholipase A2: PLA2G6; HRAS-like suppressor 3: 109316012.
  Glutaminyl-tRNA <=> L-Glutamine. ATP + L-Glutamine + tRNA(Gln) <=> AMP + Diphosphate + Glutaminyl-tRNA (R03652, EC 6.1.1.18). Catalysed by glutaminyl-tRNA synthetase: QARS1 (109311231).
  L-Dopachrome <=> 5,6-Dihydroxyindole-2-carboxylate (R03673, EC 5.3.3.12). Catalysed by dopachrome tautomerase: DCT (109306400).
  5,6-Dihydroxyindole-2-carboxylate <=> 5,6-Indolequinone-2-carboxylic acid. 2 5,6-Dihydroxyindole-2-carboxylate + Oxygen <=> 2 5,6-Indolequinone-2-carboxylic acid + 2 H2O (R08965, EC 1.14.18.-). Catalysed by tyrosinase-related protein 1: TYRP1 (109323701).
  5,6-Dihydroxyindole <=> Indole-5,6-quinone. 2 5,6-Dihydroxyindole + Oxygen <=> 2 Indole-5,6-quinone + 2 H2O (R04884, EC 1.14.18.1). Catalysed by tyrosinase: TYR.
  2-Dehydro-3-deoxy-L-fuconate <=> L-Fuconate. L-Fuconate <=> 2-Dehydro-3-deoxy-L-fuconate + H2O (R03688, EC 4.2.1.68). Catalysed by L-fuconate dehydratase: ENOSF1 (109317828).
  Aminoacetone <=> Methylglyoxal. Aminoacetone + H2O + Oxygen <=> Methylglyoxal + Ammonia + Hydrogen peroxide (R02529, EC 1.4.3.21, 1.4.3.4). Catalysed by monoamine oxidase: 109305898, 109305902; primary-amine oxidase: 109306908, 109320387, 109320388.
  Linoleoyl-CoA <=> gamma-Linolenoyl-CoA. Linoleoyl-CoA + 2 Ferrocytochrome b5 + Oxygen + 2 H+ <=> gamma-Linolenoyl-CoA + 2 Ferricytochrome b5 + 2 H2O (R03814, EC 1.14.19.3). Catalysed by acyl-CoA 6-desaturase (Delta-6 desaturase): 109318131.
  Phylloquinone <=> Phylloquinol. Phylloquinone + NADH + H+ <=> Phylloquinol + NAD+ (R03816, EC 1.6.5.2). Catalysed by NAD(P)H dehydrogenase (quinone): NQO1.
  Tryparedoxin <=> Tryparedoxin disulfide. 2'-Deoxyribonucleoside diphosphate + Tryparedoxin disulfide + H2O <=> Ribonucleoside diphosphate + Tryparedoxin (R08363, EC 1.17.4.1). Catalysed by ribonucleoside-diphosphate reductase subunit M1: RRM1; ribonucleoside-diphosphate reductase subunit M2: RRM2, RRM2B.
  Protein lysine <=> Protein N6-methyl-L-lysine. Protein lysine + S-Adenosyl-L-methionine <=> Protein N6-methyl-L-lysine + S-Adenosyl-L-homocysteine (R03875, EC 2.1.1.354, 2.1.1.355, 2.1.1.356, 2.1.1.357, 2.1.1.359, 2.1.1.360, 2.1.1.361, 2.1.1.364, 2.1.1.367, 2.1.1.370, 2.1.1.371, 2.1.1.60). Catalysed by [histone H3]-lysine9 N-methyltransferase (ecotropic virus integration site 1 protein): MECOM (109308413); [histone H3]-lysine4 N-trimethyltransferase ASH1L: ASH1L (109324810); [histone H3]-lysine4 N-trimethyltransferase MLL1: KMT2A (109315397); [histone H3]-lysine4 N-trimethyltransferase MLL2: KMT2D (109323545); [histone H3]-lysine4 N-trimethyltransferase MLL3: KMT2C (109306813); [histone H3]-lysine4 N-trimethyltransferase MLL5: KMT2E (109315734); [histone H3]-lysine9 N-trimethyltransferase SUV39H: SUV39H2 (109315785); [histone H3]-lysine9 N-trimethyltransferase EHMT: EHMT1 (109313837); [histone H3]-lysine4 N-trimethyltransferase SETD1: SETD1B (109312977); [histone H3]-lysine36 N-trimethyltransferase: SETD2 (109306447); [histone H3]-lysine36 N-dimethyltransferase NSD2: NSD2 (109321978); [histone H3]-lysine4 N-dimethyltransferase / [histone H3]-lysine27 N-dimethyltransferase: NSD3 (109317418); [histone H3]-lysine4/36 N-trimethyltransferase SMYD: SMYD2 (109319063), SMYD3 (109319921), SMYD1 (109322379); [histone H3]-lysine79 N-trimethyltransferase: DOT1L (109324920); [histone H4]-lysine20 N-methyltransferase SETD8: KMT5A (109312708); [histone H3]-lysine27 N-trimethyltransferase EZH2: EZH2 (109313034); [histone H3]-lysine4 N-methyltransferase: SETD7 (109309619); [histone H3]-lysine9 N-trimethyltransferase PRDM2: PRDM2 (109314387); [histone H3]-lysine36 N-dimethyltransferase SETMAR: 109311159; [histone H3]-lysine36 N-dimethyltransferase NSD1: NSD1 (109310242); [histone H3]-lysine27 N-trimethyltransferase EZH1: EZH1 (109320378); [histone H3]-lysine9 N-trimethyltransferase SETDB2: 109306531; calmodulin-lysine N-methyltransferase: CAMKMT (109319649); [histone H4]-lysine20 N-methyltransferase PRDM6: PRDM6 (109323639); [histone H3]-lysine9 N-methyltransferase: PRDM16 (109314223).
  Protein N6-methyl-L-lysine <=> Protein N6,N6-dimethyl-L-lysine. S-Adenosyl-L-methionine + Protein N6-methyl-L-lysine <=> S-Adenosyl-L-homocysteine + Protein N6,N6-dimethyl-L-lysine (R04866, EC 2.1.1.354, 2.1.1.355, 2.1.1.356, 2.1.1.357, 2.1.1.359, 2.1.1.360, 2.1.1.362, 2.1.1.370, 2.1.1.371, 2.1.1.60). Catalysed by [histone H3]-lysine4 N-trimethyltransferase ASH1L: ASH1L; [histone H3]-lysine4 N-trimethyltransferase MLL1: KMT2A; [histone H3]-lysine4 N-trimethyltransferase MLL2: KMT2D; [histone H3]-lysine4 N-trimethyltransferase MLL3: KMT2C; [histone H3]-lysine4 N-trimethyltransferase MLL5: KMT2E; [histone H3]-lysine9 N-trimethyltransferase SUV39H: SUV39H2; [histone H3]-lysine9 N-trimethyltransferase EHMT: EHMT1; [histone H3]-lysine4 N-trimethyltransferase SETD1: SETD1B; [histone H3]-lysine36 N-trimethyltransferase: SETD2; [histone H3]-lysine36 N-dimethyltransferase NSD2: NSD2; [histone H3]-lysine4 N-dimethyltransferase / [histone H3]-lysine27 N-dimethyltransferase: NSD3; [histone H3]-lysine4/36 N-trimethyltransferase SMYD: SMYD2, SMYD3, SMYD1; [histone H3]-lysine79 N-trimethyltransferase: DOT1L; [histone H4]-N-methyl-L-lysine20 N-methyltransferase: KMT5B (109318193); [histone H3]-lysine27 N-trimethyltransferase EZH2: EZH2; [histone H3]-lysine9 N-trimethyltransferase PRDM2: PRDM2; [histone H3]-lysine36 N-dimethyltransferase SETMAR: 109311159; [histone H3]-lysine36 N-dimethyltransferase NSD1: NSD1; [histone H3]-lysine27 N-trimethyltransferase EZH1: EZH1; [histone H3]-lysine9 N-trimethyltransferase SETDB2: 109306531; calmodulin-lysine N-methyltransferase: CAMKMT.
  Protein N6,N6-dimethyl-L-lysine <=> Protein N6,N6,N6-trimethyl-L-lysine. S-Adenosyl-L-methionine + Protein N6,N6-dimethyl-L-lysine <=> S-Adenosyl-L-homocysteine + Protein N6,N6,N6-trimethyl-L-lysine (R04867, EC 2.1.1.354, 2.1.1.355, 2.1.1.356, 2.1.1.359, 2.1.1.360, 2.1.1.366, 2.1.1.60). Catalysed by [histone H3]-lysine4 N-trimethyltransferase ASH1L: ASH1L; [histone H3]-lysine4 N-trimethyltransferase MLL1: KMT2A; [histone H3]-lysine4 N-trimethyltransferase MLL2: KMT2D; [histone H3]-lysine4 N-trimethyltransferase MLL3: KMT2C; [histone H3]-lysine4 N-trimethyltransferase MLL5: KMT2E; [histone H3]-lysine9 N-trimethyltransferase SUV39H: SUV39H2; [histone H3]-lysine9 N-trimethyltransferase EHMT: EHMT1; [histone H3]-N6,N6-dimethyl-lysine9 N-methyltransferase: SETDB1 (109324826); [histone H3]-lysine4 N-trimethyltransferase SETD1: SETD1B; [histone H3]-lysine36 N-trimethyltransferase: SETD2; [histone H3]-lysine36 N-dimethyltransferase NSD2: NSD2; [histone H3]-lysine4 N-dimethyltransferase / [histone H3]-lysine27 N-dimethyltransferase: NSD3; [histone H3]-lysine4/36 N-trimethyltransferase SMYD: SMYD2, SMYD3, SMYD1; [histone H3]-lysine79 N-trimethyltransferase: DOT1L; [histone H3]-lysine27 N-trimethyltransferase EZH2: EZH2; [histone H3]-lysine9 N-trimethyltransferase PRDM2: PRDM2; [histone H3]-lysine36 N-dimethyltransferase NSD1: NSD1; [histone H3]-lysine27 N-trimethyltransferase EZH1: EZH1; [histone H3]-lysine9 N-trimethyltransferase SETDB2: 109306531; calmodulin-lysine N-methyltransferase: CAMKMT.
  Glutaminyl-tRNA <=> L-Glutamyl-tRNA(Gln). Glutaminyl-tRNA + L-Glutamate + Orthophosphate + ADP <=> L-Glutamyl-tRNA(Gln) + L-Glutamine + ATP + H2O (R03905, EC 6.3.5.7). Catalysed by aspartyl-tRNA(Asn)/glutamyl-tRNA(Gln) amidotransferase subunit A: QRSL1 (109311909); aspartyl-tRNA(Asn)/glutamyl-tRNA(Gln) amidotransferase subunit B: GATB (109309591); aspartyl-tRNA(Asn)/glutamyl-tRNA(Gln) amidotransferase subunit C: GATC (109312874).
  Chondroitin <=> Dermatan (R04104, EC 5.1.3.19). Catalysed by chondroitin-glucuronate 5-epimerase: 109312144, DSEL (109316948).
  3-Hydroxyisovaleryl-CoA <=> 3-Methylcrotonyl-CoA. 3-Hydroxyisovaleryl-CoA <=> 3-Methylcrotonyl-CoA + H2O (R04137, EC 4.2.1.17). Catalysed by enoyl-CoA hydratase / 3-hydroxyacyl-CoA dehydrogenase / 3,2-trans-enoyl-CoA isomerase: EHHADH; enoyl-CoA hydratase / long-chain 3-hydroxyacyl-CoA dehydrogenase: HADHA.
  2-Acyl-1-alkyl-sn-glycero-3-phosphate <=> 1-Alkyl-2-acylglycerol. 2-Acyl-1-alkyl-sn-glycero-3-phosphate + H2O <=> 1-Alkyl-2-acylglycerol + Orthophosphate (R04162, EC 3.1.3.4). Catalysed by phospholipid phosphatase: PLPP3, PLPP1, PLPP2.
  Globoside <=> alpha-D-Galactosyl-(1->4)-beta-D-galactosyl-(1->4)-beta-D-glucosyl-(1<->1)-ceramide. alpha-D-Galactosyl-(1->4)-beta-D-galactosyl-(1->4)-beta-D-glucosyl-(1<->1)-ceramide + N-Acetyl-D-galactosamine <=> Globoside + H2O (R04184, EC 3.2.1.52). Catalysed by hexosaminidase: HEXB, HEXA.
  alpha-D-Galactosyl-(1->4)-beta-D-galactosyl-(1->4)-beta-D-glucosyl-(1<->1)-ceramide <=> Lactosylceramide. alpha-D-Galactosyl-(1->4)-beta-D-galactosyl-(1->4)-beta-D-glucosyl-(1<->1)-ceramide + H2O <=> D-Galactose + Lactosylceramide (R03618, EC 3.2.1.22). Catalysed by alpha-galactosidase: GLA.
  (2S,3S)-3-Hydroxy-2-methylbutanoyl-CoA <=> 2-Methylacetoacetyl-CoA. (2S,3S)-3-Hydroxy-2-methylbutanoyl-CoA + NAD+ <=> 2-Methylacetoacetyl-CoA + NADH + H+ (R04203, EC 1.1.1.35). Catalysed by 3-hydroxyacyl-CoA dehydrogenase: HADH; enoyl-CoA hydratase / 3-hydroxyacyl-CoA dehydrogenase / 3,2-trans-enoyl-CoA isomerase: EHHADH.
  (2S,3S)-3-Hydroxy-2-methylbutanoyl-CoA <=> 2-Methylbut-2-enoyl-CoA. (2S,3S)-3-Hydroxy-2-methylbutanoyl-CoA <=> 2-Methylbut-2-enoyl-CoA + H2O (R04204, EC 4.2.1.17). Catalysed by enoyl-CoA hydratase / 3-hydroxyacyl-CoA dehydrogenase / 3,2-trans-enoyl-CoA isomerase: EHHADH; enoyl-CoA hydratase / long-chain 3-hydroxyacyl-CoA dehydrogenase: HADHA.
  2-Methylbut-2-enoyl-CoA <=> (S)-2-Methylbutanoyl-CoA. (S)-2-Methylbutanoyl-CoA + Acceptor <=> 2-Methylbut-2-enoyl-CoA + Reduced acceptor (R03172, EC 1.3.8.1, 1.3.8.5). Catalysed by butyryl-CoA dehydrogenase: ACADS; short-chain 2-methylacyl-CoA dehydrogenase: ACADSB.
  CMP-2-aminoethylphosphonate <=> Diacylglyceryl-2-aminoethylphosphonate. CMP-2-aminoethylphosphonate + 1,2-Diacyl-sn-glycerol <=> CMP + Diacylglyceryl-2-aminoethylphosphonate (R04920, EC 2.7.8.1). Catalysed by ethanolaminephosphotransferase: SELENOI, 109318472; choline/ethanolamine phosphotransferase: CEPT1.
  trans-3-Hydroxy-L-proline <=> 1-Pyrroline-2-carboxylate. trans-3-Hydroxy-L-proline <=> 1-Pyrroline-2-carboxylate + H2O (R04374, EC 4.2.1.77). Catalysed by trans-L-3-hydroxyproline dehydratase: L3HYPDH (109320683).
  O-1-Alk-1-enyl-2-acyl-sn-glycero-3-phosphoethanolamine <=> 1-Alkyl-2-acylglycerophosphoethanolamine. 1-Alkyl-2-acylglycerophosphoethanolamine + 2 Ferrocytochrome b5 + Oxygen + 2 H+ <=> O-1-Alk-1-enyl-2-acyl-sn-glycero-3-phosphoethanolamine + 2 Ferricytochrome b5 + 2 H2O (R04571, EC 1.14.19.77). Catalysed by plasmanylethanolamine desaturase: 109318701.
  O-1-Alk-1-enyl-2-acyl-sn-glycero-3-phosphoethanolamine <=> 1-Alkenyl-2-acylglycerol. O-1-Alk-1-enyl-2-acyl-sn-glycero-3-phosphoethanolamine + CMP <=> 1-Alkenyl-2-acylglycerol + CDP-ethanolamine (R07384, EC 2.7.8.1). Catalysed by ethanolaminephosphotransferase: SELENOI, 109318472; choline/ethanolamine phosphotransferase: CEPT1.
  O-1-Alk-1-enyl-2-acyl-sn-glycero-3-phosphoethanolamine <=> 2-Acyl-1-(1-alkenyl)-sn-glycero-3-phosphate. O-1-Alk-1-enyl-2-acyl-sn-glycero-3-phosphoethanolamine + H2O <=> 2-Acyl-1-(1-alkenyl)-sn-glycero-3-phosphate + Ethanolamine (R07385, EC 3.1.4.4). Catalysed by phospholipase D1/2: PLD1; phospholipase D3/4: PLD4.
  Phosphatidylinositol-3,4,5-trisphosphate <=> 1-Phosphatidyl-D-myo-inositol 4,5-bisphosphate. Phosphatidylinositol-3,4,5-trisphosphate + H2O <=> 1-Phosphatidyl-D-myo-inositol 4,5-bisphosphate + Orthophosphate (R04513, EC 3.1.3.67). Catalysed by phosphatidylinositol-3,4,5-trisphosphate 3-phosphatase and dual-specificity protein phosphatase PTEN: PTEN.
  Phosphatidylinositol-3,4,5-trisphosphate <=> 1-Phosphatidyl-D-myo-inositol 4,5-bisphosphate. ATP + 1-Phosphatidyl-D-myo-inositol 4,5-bisphosphate <=> ADP + Phosphatidylinositol-3,4,5-trisphosphate (R04545, EC 2.7.1.153). Catalysed by phosphatidylinositol-4,5-bisphosphate 3-kinase catalytic subunit alpha/beta/delta: PIK3CA (109308275), PIK3CB (109308657), PIK3CD (109314456), 109317684; phosphatidylinositol-4,5-bisphosphate 3-kinase catalytic subunit gamma: PIK3CG (109315724).
  D-Galactosyl-N-acetyl-D-galactosaminyl-(N-acetylneuraminyl)-D-galactosyl-D-glucosylceramide <=> N-Acetyl-D-galactosaminyl-(N-acetylneuraminyl)-D-galactosyl-D-glucosylceramide. D-Galactosyl-N-acetyl-D-galactosaminyl-(N-acetylneuraminyl)-D-galactosyl-D-glucosylceramide + H2O <=> N-Acetyl-D-galactosaminyl-(N-acetylneuraminyl)-D-galactosyl-D-glucosylceramide + D-Galactose (R04633, EC 3.2.1.23). Catalysed by beta-galactosidase: 109311789.
  N-Acetyl-D-galactosaminyl-(N-acetylneuraminyl)-D-galactosyl-D-glucosylceramide <=> GM3. N-Acetyl-D-galactosaminyl-(N-acetylneuraminyl)-D-galactosyl-D-glucosylceramide + H2O <=> GM3 + N-Acetyl-D-galactosamine (R04586, EC 3.2.1.52). Catalysed by hexosaminidase: HEXB, HEXA.
  GM3 <=> Lactosylceramide. Lactosylceramide + N-Acetylneuraminate <=> GM3 + H2O (R03491, EC 3.2.1.18). Catalysed by sialidase-2/3/4: NEU3, NEU2, NEU4.
  17alpha,21-Dihydroxy-5beta-pregnane-3,11,20-trione <=> Cortisone. 17alpha,21-Dihydroxy-5beta-pregnane-3,11,20-trione + NADP+ <=> Cortisone + NADPH + H+ (R02893, EC 1.3.1.3). Catalysed by 3-oxo-5-beta-steroid 4-dehydrogenase: AKR1D1.
  Dihydrocortisol <=> Cortisol. Dihydrocortisol + NADP+ <=> Cortisol + NADPH + H+ (R02841, EC 1.3.1.3). Catalysed by 3-oxo-5-beta-steroid 4-dehydrogenase: AKR1D1.
  21-Deoxycortisol <=> 11beta-Hydroxyprogesterone. 21-Deoxycortisol + [Oxidized NADPH---hemoprotein reductase] + H2O <=> 11beta-Hydroxyprogesterone + [Reduced NADPH---hemoprotein reductase] + Oxygen (R04852, EC 1.14.14.19). Catalysed by steroid 17alpha-monooxygenase / 17alpha-hydroxyprogesterone deacetylase: 109323822.
  5-Hydroxyindoleacetaldehyde <=> 5-Hydroxyindoleacetate. 5-Hydroxyindoleacetaldehyde + NAD+ + H2O <=> 5-Hydroxyindoleacetate + H+ + NADH (R04903, EC 1.2.1.3). Catalysed by aldehyde dehydrogenase (NAD+): ALDH2, ALDH3A2, ALDH16A1; aldehyde dehydrogenase family 9 member A1: ALDH9A1; aldehyde dehydrogenase family 7 member A1: ALDH7A1.
  5-Hydroxyindoleacetaldehyde <=> 5-Hydroxyindoleacetate. 5-Hydroxyindoleacetaldehyde + Oxygen + H2O <=> 5-Hydroxyindoleacetate + Hydrogen peroxide (R04904, EC 1.2.3.1). Catalysed by aldehyde oxidase: 109322697, 109322746, 109322941.
  5-Hydroxykynurenamine <=> 4,6-Dihydroxyquinoline. 5-Hydroxykynurenamine + H2O + Oxygen <=> 4,6-Dihydroxyquinoline + Ammonia + Hydrogen peroxide + H2O (R04908, EC 1.4.3.4). Catalysed by monoamine oxidase: 109305898, 109305902.
  Se-Methyl-L-selenocysteine <=> Methaneselenol. Se-Methyl-L-selenocysteine + H2O <=> Pyruvate + Ammonia + Methaneselenol (R09366, EC 4.4.1.1, 4.4.1.13). Catalysed by kynurenine---oxoglutarate transaminase / cysteine-S-conjugate beta-lyase / glutamine---phenylpyruvate transaminase: KYAT3, 109314120, KYAT1; cystathionine gamma-lyase: CTH.
  L-Selenocystathionine <=> Selenohomocysteine. L-Selenocystathionine + H2O <=> Selenohomocysteine + Ammonia + Pyruvate (R04941, EC 4.4.1.13). Catalysed by kynurenine---oxoglutarate transaminase / cysteine-S-conjugate beta-lyase / glutamine---phenylpyruvate transaminase: KYAT3, 109314120, KYAT1.
  Selenohomocysteine <=> L-Selenomethionine. Selenohomocysteine + 5-Methyltetrahydropteroyltri-L-glutamate <=> L-Selenomethionine + Tetrahydropteroyltri-L-glutamate (R09365, EC 2.1.1.13). Catalysed by 5-methyltetrahydrofolate--homocysteine methyltransferase: MTR.
  L-Selenomethionine <=> Methaneselenol. L-Selenomethionine + H2O <=> Methaneselenol + Ammonia + 2-Oxobutanoate (R04770, EC 4.4.1.1). Catalysed by cystathionine gamma-lyase: CTH.
  D-Urobilinogen <=> Bilirubin beta-diglucuronide. Bilirubin beta-diglucuronide + 2 H2O + 3 Reduced acceptor <=> D-Urobilinogen + 2 D-Glucuronate + 3 Acceptor (R04979, EC 3.2.1.31). Catalysed by beta-glucuronidase: GUSB.
  GA1 <=> GA2. GA1 + H2O <=> GA2 + D-Galactose (R05112, EC 3.2.1.23). Catalysed by beta-galactosidase: 109311789.
  GA2 <=> Lactosylceramide. GA2 + H2O <=> Lactosylceramide + N-Acetyl-D-galactosamine (R03492, EC 3.2.1.52). Catalysed by hexosaminidase: HEXB, HEXA.
  trans-3-Chloroacrylic acid <=> trans-3-Chloroallyl aldehyde. trans-3-Chloroallyl aldehyde + H2O <=> trans-3-Chloroacrylic acid + 2 H+ (R05237, EC 1.2.1.3). Catalysed by aldehyde dehydrogenase (NAD+): ALDH2, ALDH3A2, ALDH16A1.
